Lactobacillus johnsonii strain UMNLJ95 (Tjmoutinho/Lactobacillus): One carbon pool by folate
Organism: Lactobacillus johnsonii
8 reactions and 6 genes.
The model file names no subsystems; reactions are grouped by the subsystem or pathway that their identifiers have in BiGG, VMH, KEGG or MetaCyc, so a group may be only a fragment of its pathway.

- NADP + 5-10-Methylenetetrahydrofolate <=> NADPH + 5-10-Methenyltetrahydrofolate in the cytosol. 5,10-methylenetetrahydrofolate:NADP+ oxidoreductase (EC 1.5.1.5), encoded by (33959_._340_._peg_._1299 or 33959_._340_._peg_._897) and (33959_._340_._peg_._1299 or 33959_._340_._peg_._897).
- H2O + 5-10-Methenyltetrahydrofolate <=> H+ + 10-Formyltetrahydrofolate in the cytosol. 5,10-Methenyltetrahydrofolate 5-hydrolase(decyclizing) (EC 3.5.4.9), encoded by 33959_._340_._peg_._932 or ((33959_._340_._peg_._1299 or 33959_._340_._peg_._897) and (33959_._340_._peg_._1299 or 33959_._340_._peg_._897)).
- ATP + Formate + Tetrahydrofolate <=> ADP + Phosphate + 10-Formyltetrahydrofolate in the cytosol. Formate:tetrahydrofolate ligase (ADP-forming) (EC 6.3.4.3), encoded by 33959_._340_._peg_._932.
- L-Glutamate + 5-Formyltetrahydrofolate <=> H+ + Tetrahydrofolate + N-Formyl-L-glutamate in the cytosol. 5-Formyltetrahydrofolate:L-glutamate N-formiminotransferase (EC 2.1.2.5), encoded by 33959_._340_._peg_._1289.
- NADP + Tetrahydrofolate <=> NADPH + H+ + Dihydrofolate in the cytosol. 5,6,7,8-Tetrahydrofolate:NADP+ oxidoreductase (EC 1.5.1.3), encoded by 33959_._340_._peg_._5.
- NADP + Dihydrofolate <=> NADPH + H+ + Folate in the cytosol. Dihydrofolate:NADP+ oxidoreductase (EC 1.5.1.3), encoded by 33959_._340_._peg_._5.
- ATP + 5-Formyltetrahydrofolate => ADP + Phosphate + 5-10-Methenyltetrahydrofolate in the cytosol. 5-Formyltetrahydrofolate cyclo-ligase (ADP-forming) (EC 6.3.3.2), encoded by 33959_._340_._peg_._1188.
- NADH + H+ + 5-10-Methylenetetrahydrofolate => NAD + 5-Methyltetrahydrofolate in the cytosol. 5-methyltetrahydrofolate:NAD+ oxidoreductase (EC 1.5.1.20), no gene assigned.

Genes: 33959_._340_._peg_._1299, 33959_._340_._peg_._897, 33959_._340_._peg_._1289, 33959_._340_._peg_._932, 33959_._340_._peg_._1188, 33959_._340_._peg_._5